Gut microbiome atlas model msp_1049: Porphyrin and chlorophyll metabolism
Organism: [Clostridium] sp. CAG:451 (metagenomic species pangenome msp_1049)
10 reactions.
The model file names no subsystems; reactions are grouped by the subsystem or pathway that their identifiers have in BiGG, VMH, KEGG or MetaCyc, so a group may be only a fragment of its pathway.

- 2 5-Aminolevulinate => 2 H2O + H+ + Porphobilinogen in the cytosol. 5-Aminolevulinate hydro-lyase(adding 5-aminolevulinate and (EC 4.2.1.24), no gene assigned.
- H2O + 4 Porphobilinogen => 4 NH3 + Hydroxymethylbilane in the cytosol. Porphobilinogen ammonia-lyase (polymerizing) (EC 2.5.1.61, 4.3.1.8), no gene assigned.
- Hydroxymethylbilane <=> H2O + UroporphyrinogenIII in the cytosol. Hydroxymethylbilane hydro-lyase(cyclizing) (EC 4.2.1.75), no gene assigned.
- 5-Aminolevulinate <=> L-Glutamate1-semialdehyde in the cytosol. (S)-4-Amino-5-oxopentanoate 4,5-aminomutase (EC 5.4.3.8), no gene assigned.
- NADPH + H+ + L-Glutamyl-tRNA-Glu <=> NADP + L-Glutamate1-semialdehyde + tRNA-Glu in the cytosol. L-glutamate-semialdehyde: NADP+ (EC 1.2.1.70), no gene assigned.
- ATP + L-Glutamate + H+ + tRNA-Glu => PPi + AMP + L-Glutamyl-tRNA-Glu in the cytosol. L-Glutamate:tRNA(Glu) ligase (AMP-forming) (EC 6.1.1.17, 6.1.1.24), no gene assigned.
- O2 + 2 H+ + CoproporphyrinogenIII => 2 H2O + 2 CO2 + ProtoporphyrinogenIX in the cytosol. Coproporphyrinogen:oxygen oxidoreductase(decarboxylating) (EC 1.3.3.3), no gene assigned.
- 3 O2 + 2 ProtoporphyrinogenIX => 6 H2O + 2 Protoporphyrin in the cytosol. Protoporphyrinogen-IX:oxygen oxidoreductase (EC 1.3.3.4), no gene assigned.
- Protoporphyrin + Fe2+ => Heme + 2 H+ in the cytosol. Protoporphyrin ferro-lyase (EC 4.99.1.1), no gene assigned.
- 2 S-Adenosyl-L-methionine + CoproporphyrinogenIII <=> 2 CO2 + 2 L-Methionine + ProtoporphyrinogenIX + 2 5'-Deoxyadenosine in the cytosol. coproporphyrinogen-III:S-adenosyl-L-methionine (EC 1.3.99.22), no gene assigned.